A KEGG organism pathway
Organism: Helicobacter pylori XZ274 (Prokaryotes > Bacteria > Campylobacterota > Helicobacter)
Projected from a reference pathway through KEGG orthologs, so not all of it need apply to this organism.

Reaction sequence 1:
(1) H. pylori KDO2-lipid A => 1-Dephospho-KDO2-lipid A. H. pylori KDO2-lipid A + H2O <=> 1-Dephospho-KDO2-lipid A + Orthophosphate (R12201, EC 3.1.3.-). Catalysed by lipid A 1-phosphatase: MWE_0025.
(2) 1-Dephospho-KDO2-lipid A => 1-PEtN-KDO2-lipid A. Phosphatidylethanolamine + 1-Dephospho-KDO2-lipid A <=> Diacylglycerol + 1-PEtN-KDO2-lipid A (R12202, EC 2.7.8.43). Catalysed by lipid A ethanolaminephosphotransferase: MWE_0026.
(3) 1-PEtN-KDO2-lipid A => 1-PEtN-KDO-lipid A. 1-PEtN-KDO2-lipid A + H2O <=> 1-PEtN-KDO-lipid A + 3-Deoxy-D-manno-octulosonate (R12219, EC 3.2.1.144). Catalysed by 3-deoxy-D-manno-octulosonic acid-hydrolase: MWE_0938; 3-deoxy-D-manno-octulosonic acid-hydrolase: MWE_0937.
(4) 1-PEtN-KDO-lipid A => 4'-Dephosphorylated 1-PEtN-KDO-lipid A. 1-PEtN-KDO-lipid A + H2O <=> 4'-Dephosphorylated 1-PEtN-KDO-lipid A + Orthophosphate (R12203, EC 3.1.3.-). Catalysed by lipid A 4'-phosphatase: MWE_1795.
(5) 4'-Dephosphorylated 1-PEtN-KDO-lipid A => H. pylori KDO-lipid A. 4'-Dephosphorylated 1-PEtN-KDO-lipid A + H2O <=> H. pylori KDO-lipid A + (R)-3-(Tetradecanoyloxy)hexadecanoic acid (R12204, EC 3.1.1.-). Catalysed by lipid A 3-O-deacylase: MWE_0811.

Reaction sequence 2 (genes listed for only part of it):
(1) UDP-N-acetyl-alpha-D-glucosamine => UDP-3-O-(3-hydroxytetradecanoyl)-N-acetylglucosamine. (3R)-3-Hydroxytetradecanoyl-[acyl-carrier protein] + UDP-N-acetyl-alpha-D-glucosamine <=> Acyl-carrier protein + UDP-3-O-(3-hydroxytetradecanoyl)-N-acetylglucosamine (R04567, EC 2.3.1.129). Catalysed by UDP-N-acetylglucosamine acyltransferase: lpxA (MWE_0037).
(2) UDP-3-O-(3-hydroxytetradecanoyl)-N-acetylglucosamine => UDP-3-O-(3-hydroxytetradecanoyl)-D-glucosamine. UDP-3-O-(3-hydroxytetradecanoyl)-N-acetylglucosamine + H2O <=> UDP-3-O-(3-hydroxytetradecanoyl)-D-glucosamine + Acetate (R04587, EC 3.5.1.108). Catalysed by UDP-3-O-[3-hydroxymyristoyl] N-acetylglucosamine deacetylase: MWE_0477.
(3) UDP-3-O-(3-hydroxytetradecanoyl)-D-glucosamine => UDP-2,3-bis(3-hydroxytetradecanoyl)glucosamine. UDP-3-O-(3-hydroxytetradecanoyl)-D-glucosamine + (3R)-3-Hydroxytetradecanoyl-[acyl-carrier protein] <=> UDP-2,3-bis(3-hydroxytetradecanoyl)glucosamine + Acyl-carrier protein (R04550, EC 2.3.1.191). Catalysed by UDP-3-O-[3-hydroxymyristoyl] glucosamine N-acyltransferase: MWE_0270.
(4) UDP-2,3-bis(3-hydroxytetradecanoyl)glucosamine => Lipid X. Reaction R04549. No gene is listed for this step.
(5) UDP-2,3-bis(3-hydroxytetradecanoyl)glucosamine + Lipid X => Lipid A disaccharide. UDP-2,3-bis(3-hydroxytetradecanoyl)glucosamine + Lipid X <=> UDP + Lipid A disaccharide (R04606, EC 2.4.1.182). Catalysed by lipid-A-disaccharide synthase: lpxB (MWE_0574).
(6) Lipid A disaccharide => 2,3,2'3'-Tetrakis(3-hydroxytetradecanoyl)-D-glucosaminyl-1,6-beta-D-glucosamine 1,4'-bisphosphate. ATP + Lipid A disaccharide <=> ADP + 2,3,2'3'-Tetrakis(3-hydroxytetradecanoyl)-D-glucosaminyl-1,6-beta-D-glucosamine 1,4'-bisphosphate (R04657, EC 2.7.1.130). Catalysed by tetraacyldisaccharide 4'-kinase: lpxK (MWE_0408).
(7) 2,3,2'3'-Tetrakis(3-hydroxytetradecanoyl)-D-glucosaminyl-1,6-beta-D-glucosamine 1,4'-bisphosphate => 3-Deoxy-D-manno-octulosonyl-lipid IV(A). Reaction R04658. No gene is listed for this step.
(8) 3-Deoxy-D-manno-octulosonyl-lipid IV(A) => KDO2-lipid IVA. Reaction R05074. No gene is listed for this step.
(9) KDO2-lipid IVA => Lauroyl-KDO2-lipid IV(A). Dodecanoyl-[acyl-carrier protein] + KDO2-lipid IVA <=> Lauroyl-KDO2-lipid IV(A) + Acyl-carrier protein (R05146, EC 2.3.1.241). Catalysed by Kdo2-lipid IVA lauroyltransferase/acyltransferase: MWE_0358.
(10) Lauroyl-KDO2-lipid IV(A) => KDO2-lipid A. Reaction R05075. No gene is listed for this step.

Further reactions:
* KDO2-lipid A => KDO2-lipid A 1-(2-aminoethyl diphosphate). Phosphatidylethanolamine + KDO2-lipid A <=> Diacylglycerol + KDO2-lipid A 1-(2-aminoethyl diphosphate) (R11555, EC 2.7.8.43). Catalysed by lipid A ethanolaminephosphotransferase: MWE_0026.
* KDO2-lipid A 1-(2-aminoethyl diphosphate) => KDO2-lipid A 1,4'-bis(2-aminoethyl diphosphate). Phosphatidylethanolamine + KDO2-lipid A 1-(2-aminoethyl diphosphate) <=> Diacylglycerol + KDO2-lipid A 1,4'-bis(2-aminoethyl diphosphate) (R11557, EC 2.7.8.43). Catalysed by lipid A ethanolaminephosphotransferase: MWE_0026.
* KDO2-lipid A => 3'-O-Deacylated KDO2-lipid A. KDO2-lipid A + H2O <=> 3'-O-Deacylated KDO2-lipid A + (R)-3-(Tetradecanoyloxy)tetradecanoic acid (R12196, EC 3.1.1.-). Catalysed by lipid A 3-O-deacylase: MWE_0811.
* Octadecanoyl-[acyl-carrier protein] + H. pylori KDO2-lipid IVA <=> Stearoyl-KDO2-lipid IVA + Acyl-carrier protein (R12193, EC 2.3.1.-). Catalysed by Kdo2-lipid IVA lauroyltransferase/acyltransferase: MWE_0358.
* Stearoyl-KDO2-lipid IVA => H. pylori KDO2-lipid A. Tetradecanoyl-[acp] + Stearoyl-KDO2-lipid IVA <=> H. pylori KDO2-lipid A + Acyl-carrier protein (R12194, EC 2.3.1.-). Catalysed by Kdo2-lipid IVA 3' secondary acyltransferase: MWE_0348.

Other genes on the map:
* waaC (MWE_0357): lipopolysaccharide heptosyltransferase 1 [K02841; EC 2.4.99.23]
* MWE_1387: ADP-heptose-lps heptosyltransferase II [K02843; EC 2.4.99.24]
* MWE_1592: lipopolysaccharide 1,2-glucosyltransferase [K03279; EC 2.4.1.58]

This pathway is Lipopolysaccharide biosynthesis - Helicobacter pylori XZ274.
KEGG pathway hey00540
Class: Metabolism > Glycan biosynthesis and metabolism

Lipopolysaccharide (LPS) is the major component of the outer membrane of Gram-negative bacteria consisting of three domains: a hydrophobic anchor called lipid A, a non-repeating core oligosaccharide (OS) and a repetitive glycan polymer called O-antigen or O-polysaccharide (O-PS). The enzymes for the biosynthesis of lipid A are well conserved among Gram-negative bacterial species. The core OS connecting lipid A with O-antigen is divided into inner and outer parts. Five core types, K-12 and R1-R4, are identified in Escherichia coli, with the common inner part composed of Kdo (ketodeoxyoctulosonic acid) and Hep (heptose) residues and the outer part made of various sugar residues. O-antigen is the most variable part used for serotyping of pathogenic Escherichia coli, where about 170 types are known. All three domains are involved in toxicity, pathogenicity, antimicrobial resistance and other activities.

Modules complete in this genome:
* KDO2-lipid A modification pathway (M00867)
